Mus musculus (SchroederLabWSU/ecMMU1868-TPS): Steroid metabolism (part 1 of 2)
Organism: Mus musculus
223 reactions and 69 genes.

1. 5alpha-Dihydrotestosterone sulfotransferase (5ADTSTSTERONESULT_EXP_1)
   17Beta-Hydroxy-5Alpha-Androstan-3-One + 3'-Phosphoadenylyl Sulfate + 4.61292 prot_P52843 => 5Alpha-Dihydrotestosterone Sulfate + H+ + Adenosine 3,5-Bismonophosphate  (cytoplasm)
   Genes: Sult2a1

2. 5alpha-Dihydrotestosterone sulfotransferase (5ADTSTSTERONESULT_EXP_2)
   17Beta-Hydroxy-5Alpha-Androstan-3-One + 3'-Phosphoadenylyl Sulfate + 116.612 prot_V9GWV0 => 5Alpha-Dihydrotestosterone Sulfate + H+ + Adenosine 3,5-Bismonophosphate  (cytoplasm)
   Genes: Sult2a6

3. 5alpha-Dihydrotestosterone sulfotransferase (5ADTSTSTERONESULT_EXP_3)
   17Beta-Hydroxy-5Alpha-Androstan-3-One + 3'-Phosphoadenylyl Sulfate + 4.26369 prot_D3Z6M7 => 5Alpha-Dihydrotestosterone Sulfate + H+ + Adenosine 3,5-Bismonophosphate  (cytoplasm)
   Genes: Sult2a5

4. 5alpha-Dihydrotestosterone sulfotransferase (5ADTSTSTERONESULT_EXP_4)
   17Beta-Hydroxy-5Alpha-Androstan-3-One + 3'-Phosphoadenylyl Sulfate + 9.24722 prot_D3Z1W5 => 5Alpha-Dihydrotestosterone Sulfate + H+ + Adenosine 3,5-Bismonophosphate  (cytoplasm)
   Genes: Sult2a3

5. 5alpha-Dihydrotestosterone sulfotransferase (5ADTSTSTERONESULT_EXP_5)
   17Beta-Hydroxy-5Alpha-Androstan-3-One + 3'-Phosphoadenylyl Sulfate + 4.26369 prot_D3Z6M7 => 5Alpha-Dihydrotestosterone Sulfate + H+ + Adenosine 3,5-Bismonophosphate  (cytoplasm)
   Genes: Sult2a4

6. 5alpha-Dihydrotestosterone sulfotransferase (5ADTSTSTERONESULT_EXP_6)
   17Beta-Hydroxy-5Alpha-Androstan-3-One + 3'-Phosphoadenylyl Sulfate + 12.3781 prot_D3Z2P8 => 5Alpha-Dihydrotestosterone Sulfate + H+ + Adenosine 3,5-Bismonophosphate  (cytoplasm)
   Genes: Sult1a1

7. ESTR2r
   16Alpha-Hydroxyestrone [endoplasmic_reticulum] + H+ [endoplasmic_reticulum] + NADH [endoplasmic_reticulum] + 0.910841 prot_standard [cytoplasm] => Estriol [endoplasmic_reticulum] + NAD+ [endoplasmic_reticulum]

8. UDP-glucuronosyltransferase 1-10 precursor, microsomal (UGT1A8r_EXP_1), EC 2.4.1.17
   Estriol [endoplasmic_reticulum] + 0.0118198 prot_Q91WH2 [cytoplasm] + Uridine-5'-Diphosphate-Glucuronate [endoplasmic_reticulum] => 16-Glucuronide-Estriol [endoplasmic_reticulum] + Uridine Diphosphate [endoplasmic_reticulum]
   Genes: Ugt2b38

9. UDP-Glucuronosyltransferase 1-10 Precursor, Microsomal (reversible) (UGT1A10r_1_REV_EXP_1)
   Mono(Glucosyluronic Acid)Bilirubin [endoplasmic_reticulum] + 0.0117232 prot_Q6XL46 [cytoplasm] + Uridine Diphosphate [endoplasmic_reticulum] => Bilirubin [endoplasmic_reticulum] + Uridine-5'-Diphosphate-Glucuronate [endoplasmic_reticulum]
   Genes: Ugt1a9

10. UDP-Glucuronosyltransferase 1-10 Precursor, Microsomal (UGT1A10r_1_EXP_1)
   Bilirubin [endoplasmic_reticulum] + 0.0117232 prot_Q6XL46 [cytoplasm] + Uridine-5'-Diphosphate-Glucuronate [endoplasmic_reticulum] => Mono(Glucosyluronic Acid)Bilirubin [endoplasmic_reticulum] + Uridine Diphosphate [endoplasmic_reticulum]
   Genes: Ugt1a9

11. UDP-Glucuronosyltransferase 1-10 Precursor, Microsomal (reversible) (UGT1A10r_1_REV_EXP_2)
   Mono(Glucosyluronic Acid)Bilirubin [endoplasmic_reticulum] + 0.00440014 prot_D3Z7G0 [cytoplasm] + Uridine Diphosphate [endoplasmic_reticulum] => Bilirubin [endoplasmic_reticulum] + Uridine-5'-Diphosphate-Glucuronate [endoplasmic_reticulum]
   Genes: Ugt1a10

12. UDP-Glucuronosyltransferase 1-10 Precursor, Microsomal (UGT1A10r_1_EXP_2)
   Bilirubin [endoplasmic_reticulum] + 0.00440014 prot_D3Z7G0 [cytoplasm] + Uridine-5'-Diphosphate-Glucuronate [endoplasmic_reticulum] => Mono(Glucosyluronic Acid)Bilirubin [endoplasmic_reticulum] + Uridine Diphosphate [endoplasmic_reticulum]
   Genes: Ugt1a10

13. UDP-glucuronosyltransferase 1-10 precursor, microsomal (UGT1A2r_EXP_1), EC 2.4.1.95
   Bilirubin [endoplasmic_reticulum] + 0.0117232 prot_Q6XL46 [cytoplasm] + 2 Uridine-5'-Diphosphate-Glucuronate [endoplasmic_reticulum] => Bis(Beta-Glucosyluronate)Bilirubin [endoplasmic_reticulum] + 2 Uridine Diphosphate [endoplasmic_reticulum]
   Genes: Ugt1a9

14. UDP-glucuronosyltransferase 1-10 precursor, microsomal (UGT1A2r_EXP_2), EC 2.4.1.95
   Bilirubin [endoplasmic_reticulum] + 0.00440014 prot_D3Z7G0 [cytoplasm] + 2 Uridine-5'-Diphosphate-Glucuronate [endoplasmic_reticulum] => Bis(Beta-Glucosyluronate)Bilirubin [endoplasmic_reticulum] + 2 Uridine Diphosphate [endoplasmic_reticulum]
   Genes: Ugt1a10

15. UDP-glucuronosyltransferase 1-10 precursor, microsomal (UGT1A2r_EXP_3), EC 2.4.1.95
   Bilirubin [endoplasmic_reticulum] + 0.0035425 prot_D3YZE6 [cytoplasm] + 2 Uridine-5'-Diphosphate-Glucuronate [endoplasmic_reticulum] => Bis(Beta-Glucosyluronate)Bilirubin [endoplasmic_reticulum] + 2 Uridine Diphosphate [endoplasmic_reticulum]
   Genes: Ugt1a6a

16. UDP-glucuronosyltransferase 1-10 precursor, microsomal (UGT1A2r_EXP_4), EC 2.4.1.95
   Bilirubin [endoplasmic_reticulum] + 3.64228 prot_D6RH94 [cytoplasm] + 2 Uridine-5'-Diphosphate-Glucuronate [endoplasmic_reticulum] => Bis(Beta-Glucosyluronate)Bilirubin [endoplasmic_reticulum] + 2 Uridine Diphosphate [endoplasmic_reticulum]
   Genes: Ugt1a7c

17. UDP-glucuronosyltransferase 1-10 precursor, microsomal (UGT1A2r_EXP_5), EC 2.4.1.95
   Bilirubin [endoplasmic_reticulum] + 0.0117348 prot_K9J7B2 [cytoplasm] + 2 Uridine-5'-Diphosphate-Glucuronate [endoplasmic_reticulum] => Bis(Beta-Glucosyluronate)Bilirubin [endoplasmic_reticulum] + 2 Uridine Diphosphate [endoplasmic_reticulum]
   Genes: Ugt1a6b

18. UDP-glucuronosyltransferase 1-10 precursor, microsomal (UGT1A2r_EXP_6), EC 2.4.1.95
   Bilirubin [endoplasmic_reticulum] + 0.0116537 prot_B2RT14 [cytoplasm] + 2 Uridine-5'-Diphosphate-Glucuronate [endoplasmic_reticulum] => Bis(Beta-Glucosyluronate)Bilirubin [endoplasmic_reticulum] + 2 Uridine Diphosphate [endoplasmic_reticulum]
   Genes: Ugt1a5

19. UDP-glucuronosyltransferase 1-10 precursor, microsomal (UGT1A2r_EXP_7), EC 2.4.1.95
   Bilirubin [endoplasmic_reticulum] + 0.0116948 prot_P70691 [cytoplasm] + 2 Uridine-5'-Diphosphate-Glucuronate [endoplasmic_reticulum] => Bis(Beta-Glucosyluronate)Bilirubin [endoplasmic_reticulum] + 2 Uridine Diphosphate [endoplasmic_reticulum]
   Genes: Ugt1a2

20. UDP-glucuronosyltransferase 1-10 precursor, microsomal (UGT1A2r_EXP_8), EC 2.4.1.95
   Bilirubin [endoplasmic_reticulum] + 0.0116487 prot_Q63886 [cytoplasm] + 2 Uridine-5'-Diphosphate-Glucuronate [endoplasmic_reticulum] => Bis(Beta-Glucosyluronate)Bilirubin [endoplasmic_reticulum] + 2 Uridine Diphosphate [endoplasmic_reticulum]
   Genes: Ugt1a1

21. UDP-glucuronosyltransferase 1-10 precursor, microsomal (UGT1A1r_EXP_1), EC 2.4.1.17
   Estrone [endoplasmic_reticulum] + 0.0117232 prot_Q6XL46 [cytoplasm] + Uridine-5'-Diphosphate-Glucuronate [endoplasmic_reticulum] => Estrone 3-Glucosiduronic Acid [endoplasmic_reticulum] + Uridine Diphosphate [endoplasmic_reticulum]
   Genes: Ugt1a9

22. UDP-glucuronosyltransferase 1-10 precursor, microsomal (UGT1A1r_EXP_2), EC 2.4.1.17
   Estrone [endoplasmic_reticulum] + 0.00440014 prot_D3Z7G0 [cytoplasm] + Uridine-5'-Diphosphate-Glucuronate [endoplasmic_reticulum] => Estrone 3-Glucosiduronic Acid [endoplasmic_reticulum] + Uridine Diphosphate [endoplasmic_reticulum]
   Genes: Ugt1a10

23. UDP-glucuronosyltransferase 1-10 precursor, microsomal (UGT1A3r_EXP_1), EC 2.4.1.17
   Androsterone [endoplasmic_reticulum] + 0.0117464 prot_Q3UEI8 [cytoplasm] + Uridine-5'-Diphosphate-Glucuronate [endoplasmic_reticulum] => Androsterone 3-Glucosiduronic Acid [endoplasmic_reticulum] + Uridine Diphosphate [endoplasmic_reticulum]
   Genes: Ugt2b35

24. UDP-glucuronosyltransferase 1-10 precursor, microsomal (UGT1A3r_EXP_2), EC 2.4.1.17
   Androsterone [endoplasmic_reticulum] + 0.0113713 prot_B7ZP03 [cytoplasm] + Uridine-5'-Diphosphate-Glucuronate [endoplasmic_reticulum] => Androsterone 3-Glucosiduronic Acid [endoplasmic_reticulum] + Uridine Diphosphate [endoplasmic_reticulum]
   Genes: Ugt2b36

25. UDP-glucuronosyltransferase 1-10 precursor, microsomal (UGT1A3r_EXP_3), EC 2.4.1.17
   Androsterone [endoplasmic_reticulum] + 0.0117232 prot_Q6XL46 [cytoplasm] + Uridine-5'-Diphosphate-Glucuronate [endoplasmic_reticulum] => Androsterone 3-Glucosiduronic Acid [endoplasmic_reticulum] + Uridine Diphosphate [endoplasmic_reticulum]
   Genes: Ugt1a9

26. UDP-glucuronosyltransferase 1-10 precursor, microsomal (UGT1A3r_EXP_4), EC 2.4.1.17
   Androsterone [endoplasmic_reticulum] + 0.00440014 prot_D3Z7G0 [cytoplasm] + Uridine-5'-Diphosphate-Glucuronate [endoplasmic_reticulum] => Androsterone 3-Glucosiduronic Acid [endoplasmic_reticulum] + Uridine Diphosphate [endoplasmic_reticulum]
   Genes: Ugt1a10

27. UDP-glucuronosyltransferase 1-10 precursor, microsomal (UGT1A3r_EXP_5), EC 2.4.1.17
   Androsterone [endoplasmic_reticulum] + 0.0118091 prot_Q8K169 [cytoplasm] + Uridine-5'-Diphosphate-Glucuronate [endoplasmic_reticulum] => Androsterone 3-Glucosiduronic Acid [endoplasmic_reticulum] + Uridine Diphosphate [endoplasmic_reticulum]
   Genes: Ugt2b5

28. UDP-glucuronosyltransferase 1-10 precursor, microsomal (UGT1A3r_EXP_6), EC 2.4.1.17
   Androsterone [endoplasmic_reticulum] + 0.0117978 prot_Q8VCN3 [cytoplasm] + Uridine-5'-Diphosphate-Glucuronate [endoplasmic_reticulum] => Androsterone 3-Glucosiduronic Acid [endoplasmic_reticulum] + Uridine Diphosphate [endoplasmic_reticulum]
   Genes: Ugt2b37

29. UDP-glucuronosyltransferase 1-10 precursor, microsomal (UGT1A3r_EXP_7), EC 2.4.1.17
   Androsterone [endoplasmic_reticulum] + 0.0118198 prot_Q91WH2 [cytoplasm] + Uridine-5'-Diphosphate-Glucuronate [endoplasmic_reticulum] => Androsterone 3-Glucosiduronic Acid [endoplasmic_reticulum] + Uridine Diphosphate [endoplasmic_reticulum]
   Genes: Ugt2b38

30. UDP-glucuronosyltransferase 1-10 precursor, microsomal (UGT1A3r_EXP_8), EC 2.4.1.17
   Androsterone [endoplasmic_reticulum] + 0.01167 prot_Q8R084 [cytoplasm] + Uridine-5'-Diphosphate-Glucuronate [endoplasmic_reticulum] => Androsterone 3-Glucosiduronic Acid [endoplasmic_reticulum] + Uridine Diphosphate [endoplasmic_reticulum]
   Genes: Ugt2b1

31. UDP-glucuronosyltransferase 1-10 precursor, microsomal (UGT1A4r_EXP_1), EC 2.4.1.17
   0.0117232 prot_Q6XL46 [cytoplasm] + Testosterone [endoplasmic_reticulum] + Uridine-5'-Diphosphate-Glucuronate [endoplasmic_reticulum] => Testosterone 3-Glucosiduronic Acid [endoplasmic_reticulum] + Uridine Diphosphate [endoplasmic_reticulum]
   Genes: Ugt1a9

32. UDP-glucuronosyltransferase 1-10 precursor, microsomal (UGT1A4r_EXP_2), EC 2.4.1.17
   0.00440014 prot_D3Z7G0 [cytoplasm] + Testosterone [endoplasmic_reticulum] + Uridine-5'-Diphosphate-Glucuronate [endoplasmic_reticulum] => Testosterone 3-Glucosiduronic Acid [endoplasmic_reticulum] + Uridine Diphosphate [endoplasmic_reticulum]
   Genes: Ugt1a10

33. UDP-glucuronosyltransferase 1-10 precursor, microsomal (UGT1A4r_EXP_3), EC 2.4.1.17
   0.0118091 prot_Q8K169 [cytoplasm] + Testosterone [endoplasmic_reticulum] + Uridine-5'-Diphosphate-Glucuronate [endoplasmic_reticulum] => Testosterone 3-Glucosiduronic Acid [endoplasmic_reticulum] + Uridine Diphosphate [endoplasmic_reticulum]
   Genes: Ugt2b5

34. UDP-glucuronosyltransferase 1-10 precursor, microsomal (UGT1A4r_EXP_4), EC 2.4.1.17
   0.0117978 prot_Q8VCN3 [cytoplasm] + Testosterone [endoplasmic_reticulum] + Uridine-5'-Diphosphate-Glucuronate [endoplasmic_reticulum] => Testosterone 3-Glucosiduronic Acid [endoplasmic_reticulum] + Uridine Diphosphate [endoplasmic_reticulum]
   Genes: Ugt2b37

35. UDP-glucuronosyltransferase 1-10 precursor, microsomal (UGT1A4r_EXP_5), EC 2.4.1.17
   0.0118198 prot_Q91WH2 [cytoplasm] + Testosterone [endoplasmic_reticulum] + Uridine-5'-Diphosphate-Glucuronate [endoplasmic_reticulum] => Testosterone 3-Glucosiduronic Acid [endoplasmic_reticulum] + Uridine Diphosphate [endoplasmic_reticulum]
   Genes: Ugt2b38

36. UDP-glucuronosyltransferase 1-10 precursor, microsomal (UGT1A6r_EXP_1), EC 2.4.1.17
   Estradiol [endoplasmic_reticulum] + 0.0117232 prot_Q6XL46 [cytoplasm] + Uridine-5'-Diphosphate-Glucuronate [endoplasmic_reticulum] => 17Beta-Estradiol 3-Glucosiduronic Acid [endoplasmic_reticulum] + Uridine Diphosphate [endoplasmic_reticulum]
   Genes: Ugt1a9

37. UDP-glucuronosyltransferase 1-10 precursor, microsomal (UGT1A6r_EXP_2), EC 2.4.1.17
   Estradiol [endoplasmic_reticulum] + 0.00440014 prot_D3Z7G0 [cytoplasm] + Uridine-5'-Diphosphate-Glucuronate [endoplasmic_reticulum] => 17Beta-Estradiol 3-Glucosiduronic Acid [endoplasmic_reticulum] + Uridine Diphosphate [endoplasmic_reticulum]
   Genes: Ugt1a10

38. UDP-glucuronosyltransferase 1-10 precursor, microsomal (UGT1A7r_EXP_1), EC 2.4.1.17
   3Alpha-Hydroxy-5Beta-Androstan-17-One [endoplasmic_reticulum] + 0.0117232 prot_Q6XL46 [cytoplasm] + Uridine-5'-Diphosphate-Glucuronate [endoplasmic_reticulum] => 3Alpha-Hydroxy-5Beta-Androstan-17-One 3-Glucosiduronic Acid [endoplasmic_reticulum] + Uridine Diphosphate [endoplasmic_reticulum]
   Genes: Ugt1a9

39. UDP-glucuronosyltransferase 1-10 precursor, microsomal (UGT1A7r_EXP_2), EC 2.4.1.17
   3Alpha-Hydroxy-5Beta-Androstan-17-One [endoplasmic_reticulum] + 0.00440014 prot_D3Z7G0 [cytoplasm] + Uridine-5'-Diphosphate-Glucuronate [endoplasmic_reticulum] => 3Alpha-Hydroxy-5Beta-Androstan-17-One 3-Glucosiduronic Acid [endoplasmic_reticulum] + Uridine Diphosphate [endoplasmic_reticulum]
   Genes: Ugt1a10

40. UDP-glucuronosyltransferase 1-10 precursor, microsomal (UGT1A8r_EXP_2), EC 2.4.1.17
   Estriol [endoplasmic_reticulum] + 0.00972736 prot_E9PZ30 [cytoplasm] + Uridine-5'-Diphosphate-Glucuronate [endoplasmic_reticulum] => 16-Glucuronide-Estriol [endoplasmic_reticulum] + Uridine Diphosphate [endoplasmic_reticulum]
   Genes: Ugt2b34

41. UDP-glucuronosyltransferase 1-10 precursor, microsomal (UGT1A8r_EXP_3), EC 2.4.1.17
   Estriol [endoplasmic_reticulum] + 0.0117978 prot_Q8VCN3 [cytoplasm] + Uridine-5'-Diphosphate-Glucuronate [endoplasmic_reticulum] => 16-Glucuronide-Estriol [endoplasmic_reticulum] + Uridine Diphosphate [endoplasmic_reticulum]
   Genes: Ugt2b37

42. UDP-glucuronosyltransferase 1-10 precursor, microsomal (UGT1A8r_EXP_4), EC 2.4.1.17
   Estriol [endoplasmic_reticulum] + 0.0118091 prot_Q8K169 [cytoplasm] + Uridine-5'-Diphosphate-Glucuronate [endoplasmic_reticulum] => 16-Glucuronide-Estriol [endoplasmic_reticulum] + Uridine Diphosphate [endoplasmic_reticulum]
   Genes: Ugt2b5

43. UDP-glucuronosyltransferase 1-10 precursor, microsomal (UGT1A8r_EXP_5), EC 2.4.1.17
   Estriol [endoplasmic_reticulum] + 0.0113713 prot_B7ZP03 [cytoplasm] + Uridine-5'-Diphosphate-Glucuronate [endoplasmic_reticulum] => 16-Glucuronide-Estriol [endoplasmic_reticulum] + Uridine Diphosphate [endoplasmic_reticulum]
   Genes: Ugt2b36

44. UDP-glucuronosyltransferase 1-10 precursor, microsomal (UGT1A8r_EXP_6), EC 2.4.1.17
   Estriol [endoplasmic_reticulum] + 0.0117464 prot_Q3UEI8 [cytoplasm] + Uridine-5'-Diphosphate-Glucuronate [endoplasmic_reticulum] => 16-Glucuronide-Estriol [endoplasmic_reticulum] + Uridine Diphosphate [endoplasmic_reticulum]
   Genes: Ugt2b35

45. UDP-glucuronosyltransferase 1-10 precursor, microsomal (UGT1A8r_EXP_7), EC 2.4.1.17
   Estriol [endoplasmic_reticulum] + 0.01167 prot_Q8R084 [cytoplasm] + Uridine-5'-Diphosphate-Glucuronate [endoplasmic_reticulum] => 16-Glucuronide-Estriol [endoplasmic_reticulum] + Uridine Diphosphate [endoplasmic_reticulum]
   Genes: Ugt2b1

46. UDP-glucuronosyltransferase 1-10 precursor, microsomal (UGT1A8r_EXP_8), EC 2.4.1.17
   Estriol [endoplasmic_reticulum] + 0.0117232 prot_Q6XL46 [cytoplasm] + Uridine-5'-Diphosphate-Glucuronate [endoplasmic_reticulum] => 16-Glucuronide-Estriol [endoplasmic_reticulum] + Uridine Diphosphate [endoplasmic_reticulum]
   Genes: Ugt1a9

47. UDP-glucuronosyltransferase 1-10 precursor, microsomal (UGT1A8r_EXP_9), EC 2.4.1.17
   Estriol [endoplasmic_reticulum] + 0.00440014 prot_D3Z7G0 [cytoplasm] + Uridine-5'-Diphosphate-Glucuronate [endoplasmic_reticulum] => 16-Glucuronide-Estriol [endoplasmic_reticulum] + Uridine Diphosphate [endoplasmic_reticulum]
   Genes: Ugt1a10

48. UDP-glucuronosyltransferase 1-10 precursor, microsomal (UGT1A9r_EXP_1)
   17Beta-Hydroxy-5Alpha-Androstan-3-One [endoplasmic_reticulum] + 0.0118091 prot_Q8K169 [cytoplasm] + Uridine-5'-Diphosphate-Glucuronate [endoplasmic_reticulum] => 5Alpha-Dihydrotestosterone Glucuronide [endoplasmic_reticulum] + Uridine Diphosphate [endoplasmic_reticulum]
   Genes: Ugt2b5

49. UDP-glucuronosyltransferase 1-10 precursor, microsomal (UGT1A9r_EXP_2)
   17Beta-Hydroxy-5Alpha-Androstan-3-One [endoplasmic_reticulum] + 0.0117978 prot_Q8VCN3 [cytoplasm] + Uridine-5'-Diphosphate-Glucuronate [endoplasmic_reticulum] => 5Alpha-Dihydrotestosterone Glucuronide [endoplasmic_reticulum] + Uridine Diphosphate [endoplasmic_reticulum]
   Genes: Ugt2b37

50. UDP-glucuronosyltransferase 1-10 precursor, microsomal (UGT1A9r_EXP_3)
   17Beta-Hydroxy-5Alpha-Androstan-3-One [endoplasmic_reticulum] + 0.0118198 prot_Q91WH2 [cytoplasm] + Uridine-5'-Diphosphate-Glucuronate [endoplasmic_reticulum] => 5Alpha-Dihydrotestosterone Glucuronide [endoplasmic_reticulum] + Uridine Diphosphate [endoplasmic_reticulum]
   Genes: Ugt2b38

51. 3Alpha, 7Alpha, 12Alpha-Trihydroxy-5Beta-Cholest-24-Enoyl Coenzyme A Hydratase (HMR_1644)
   3Alpha,7Alpha,12Alpha-Trihydroxy-5Beta-Cholest-24-Enoyl Coenzyme A [mitochondrion] + H2O [mitochondrion] + 0.112645 prot_P51660 [cytoplasm] => (24R,25R)-3Alpha,7Alpha,12Alpha,24-Tetrahydroxy-5Beta-Cholestan-26-Oyl Coenzyme A [mitochondrion]
   Genes: Hsd17b4

52. 3-Hydroxyacyl Coenzyme A Dehydrogenase (HMR_1651_EXP_1)
   (24R,25R)-3Alpha,7Alpha,12Alpha,24-Tetrahydroxy-5Beta-Cholestan-26-Oyl Coenzyme A [mitochondrion] + NAD+ [mitochondrion] + 1.87659 prot_A2AFQ2 [cytoplasm] => 3A,7A,12A-Trihydroxy-5B-24-Oxocholestanoyl Coenzyme A [mitochondrion] + H+ [mitochondrion] + NADH [mitochondrion]
   Genes: Hsd17b10

53. 3-Hydroxyacyl Coenzyme A Dehydrogenase (reversible) (HMR_1651_REV_EXP_1)
   3A,7A,12A-Trihydroxy-5B-24-Oxocholestanoyl Coenzyme A [mitochondrion] + H+ [mitochondrion] + NADH [mitochondrion] + 1.87659 prot_A2AFQ2 [cytoplasm] => (24R,25R)-3Alpha,7Alpha,12Alpha,24-Tetrahydroxy-5Beta-Cholestan-26-Oyl Coenzyme A [mitochondrion] + NAD+ [mitochondrion]
   Genes: Hsd17b10

54. 3-Hydroxyacyl Coenzyme A Dehydrogenase (HMR_1651_EXP_2)
   (24R,25R)-3Alpha,7Alpha,12Alpha,24-Tetrahydroxy-5Beta-Cholestan-26-Oyl Coenzyme A [mitochondrion] + NAD+ [mitochondrion] + 0.00405221 prot_Q8BMS1 [cytoplasm] => 3A,7A,12A-Trihydroxy-5B-24-Oxocholestanoyl Coenzyme A [mitochondrion] + H+ [mitochondrion] + NADH [mitochondrion]
   Genes: Hadha

55. 3-Hydroxyacyl Coenzyme A Dehydrogenase (reversible) (HMR_1651_REV_EXP_2)
   3A,7A,12A-Trihydroxy-5B-24-Oxocholestanoyl Coenzyme A [mitochondrion] + H+ [mitochondrion] + NADH [mitochondrion] + 0.00405221 prot_Q8BMS1 [cytoplasm] => (24R,25R)-3Alpha,7Alpha,12Alpha,24-Tetrahydroxy-5Beta-Cholestan-26-Oyl Coenzyme A [mitochondrion] + NAD+ [mitochondrion]
   Genes: Hadha

56. 3-Hydroxyacyl Coenzyme A Dehydrogenase (HMR_1651_EXP_3)
   (24R,25R)-3Alpha,7Alpha,12Alpha,24-Tetrahydroxy-5Beta-Cholestan-26-Oyl Coenzyme A [mitochondrion] + NAD+ [mitochondrion] + 0.00526876 prot_Q61425 [cytoplasm] => 3A,7A,12A-Trihydroxy-5B-24-Oxocholestanoyl Coenzyme A [mitochondrion] + H+ [mitochondrion] + NADH [mitochondrion]
   Genes: Hadh

57. 3-Hydroxyacyl Coenzyme A Dehydrogenase (reversible) (HMR_1651_REV_EXP_3)
   3A,7A,12A-Trihydroxy-5B-24-Oxocholestanoyl Coenzyme A [mitochondrion] + H+ [mitochondrion] + NADH [mitochondrion] + 0.00526876 prot_Q61425 [cytoplasm] => (24R,25R)-3Alpha,7Alpha,12Alpha,24-Tetrahydroxy-5Beta-Cholestan-26-Oyl Coenzyme A [mitochondrion] + NAD+ [mitochondrion]
   Genes: Hadh

58. HMR 1927 (HMR_1927_EXP_1)
   Cholesterol [mitochondrion] + H+ [mitochondrion] + NADPH [mitochondrion] + Oxygen [mitochondrion] + 1.57187 prot_D6RG57 [cytoplasm] => Cholest-5-En-3Beta,22R-Diol [mitochondrion] + H2O [mitochondrion] + NADP+ [mitochondrion]
   Genes: Coq6

59. 22Beta-Hydroxycholesterol:Oxygen Oxidoreductase (Side-Chain-Cleaving) (HMR_1928)
   Cholest-5-En-3Beta,22R-Diol [mitochondrion] + H+ [mitochondrion] + NADPH [mitochondrion] + Oxygen [mitochondrion] + 2.30851 prot_A0A087WRA8 [cytoplasm] => Cholest-5-En-3Beta,20R,22R-Triol [mitochondrion] + H2O [mitochondrion] + NADP+ [mitochondrion]
   Genes: Cyp11a1

60. 20Alpha, 22Beta-Dihydroxycholesterol, Ferredoxin:Oxygen Oxidoreductase (Side-Chain-Cleaving) (HMR_1929)
   Cholest-5-En-3Beta,20R,22R-Triol [mitochondrion] + H+ [mitochondrion] + NADPH [mitochondrion] + Oxygen [mitochondrion] + 2.30851 prot_A0A087WRA8 [cytoplasm] => 4-Methylpentanal [mitochondrion] + 2 H2O [mitochondrion] + NADP+ [mitochondrion] + Pregnenolone [mitochondrion]
   Genes: Cyp11a1

61. HMR 1927 (HMR_1927_EXP_2)
   Cholesterol [mitochondrion] + H+ [mitochondrion] + NADPH [mitochondrion] + Oxygen [mitochondrion] + 0.113145 prot_A0A1B0GSV7 [cytoplasm] => Cholest-5-En-3Beta,22R-Diol [mitochondrion] + H2O [mitochondrion] + NADP+ [mitochondrion]
   Genes: Cyp2e1

62. HMR 1927 (HMR_1927_EXP_3)
   Cholesterol [mitochondrion] + H+ [mitochondrion] + NADPH [mitochondrion] + Oxygen [mitochondrion] + 17.4979 prot_B2RSR0 [cytoplasm] => Cholest-5-En-3Beta,22R-Diol [mitochondrion] + H2O [mitochondrion] + NADP+ [mitochondrion]
   Genes: Cyp4v3

63. 21-Deoxycortisol, Hydrogen-Donor:Oxygen Oxidoreductase (21-Hydroxylating) (HMR_1990)
   Cortisol + H2O + NADP+ + 3.84417 prot_A0A0R4J048 => 4-Pregnene-11Beta,17Alpha-Diol-3,20-Dione + H+ + NADPH + Oxygen  (cytoplasm)
   Genes: Cyp21a1

64. Steroid, Hydrogen-Donor:Oxygen Oxidoreductase (17-Alpha-Hydroxylating) (HMR_1991)
   4-Pregnene-11Beta,17Alpha-Diol-3,20-Dione + H2O + NADP+ + 0.112296 prot_A0A494B9N2 => 11Beta-Hydroxyprogesterone + H+ + NADPH + Oxygen  (cytoplasm)
   Genes: Cyp17a1

65. 11Beta-Hydroxyprogesterone, Hydrogen-Donor:Oxygen Oxidoreductase (21-Hydroxylating) (HMR_1992)
   11Beta-Hydroxyprogesterone + H+ + NADPH + Oxygen + 3.84417 prot_A0A0R4J048 => Corticosterone + H2O + NADP+  (cytoplasm)
   Genes: Cyp21a1

66. 11Beta-Hydroxysteroid Dehydrogenase (HMR_1996)
   Cortisol + NADP+ + 34.5161 prot_F2Z3U6 => Cortisone + H+ + NADPH  (cytoplasm)
   Genes: Hsd11b1

67. Cytochrome P450 11A1, mitochondrial [Precursor] (P45011A1m)
   Cholesterol [mitochondrion] + H+ [mitochondrion] + NADPH [mitochondrion] + 2 Oxygen [mitochondrion] + 8.85758 prot_A0A087WRA8 [cytoplasm] => 4-Methylpentanal [mitochondrion] + 2 H2O [mitochondrion] + NADP+ [mitochondrion] + Pregnenolone [mitochondrion]
   Genes: Cyp11a1

68. Steroid 11-beta-hydroxylase (P45011B11m)
   11-Deoxycorticosterone [mitochondrion] + H+ [mitochondrion] + NADPH [mitochondrion] + Oxygen [mitochondrion] + 8.70871 prot_P15539 [cytoplasm] => Corticosterone [mitochondrion] + H2O [mitochondrion] + NADP+ [mitochondrion]
   Genes: Cyp11b2

69. Corticosterone 18-Monooxygenase (HMR_2010)
   Corticosterone [mitochondrion] + H+ [mitochondrion] + NADPH [mitochondrion] + Oxygen [mitochondrion] + 424.361 prot_Q3TG86 [cytoplasm] => 18-Hydroxycorticosterone [mitochondrion] + H2O [mitochondrion] + NADP+ [mitochondrion]
   Genes: Cyp11b1

70. Corticosterone 18-Monooxygenase (HMR_2011)
   18-Hydroxycorticosterone [mitochondrion] + H+ [mitochondrion] + NADPH [mitochondrion] + Oxygen [mitochondrion] + 8.76548 prot_Q3TG86 [cytoplasm] => Aldosterone [mitochondrion] + 2 H2O [mitochondrion] + NADP+ [mitochondrion]
   Genes: Cyp11b1

71. Steroid 11-beta-hydroxylase (P45011B12m), EC 1.14.15.4
   11-Deoxycortisol [mitochondrion] + H+ [mitochondrion] + NADPH [mitochondrion] + Oxygen [mitochondrion] + 95.4308 prot_P15539 [cytoplasm] => Cortisol [mitochondrion] + H2O [mitochondrion] + NADP+ [mitochondrion]
   Genes: Cyp11b2

72. Steroid 11-beta-hydroxylase (P45011B21m)
   11-Deoxycorticosterone [mitochondrion] + H+ [mitochondrion] + NADPH [mitochondrion] + 2 Oxygen [mitochondrion] + 8.76548 prot_Q3TG86 [cytoplasm] => Aldosterone [mitochondrion] + 2 H2O [mitochondrion] + NADP+ [mitochondrion]
   Genes: Cyp11b1

73. Steryl-sulfatase (STS1r), EC 3.1.6.2
   3Beta-Hydroxyandrost-5-En-17-One 3-Sulfate [endoplasmic_reticulum] + H2O [endoplasmic_reticulum] + 0.353958 prot_A0AAA9WWD8 [cytoplasm] => 3Beta-Hydroxyandrost-5-En-17-One [endoplasmic_reticulum] + H+ [endoplasmic_reticulum] + Sulfate [endoplasmic_reticulum]
   Genes: Sts

74. 3 beta-hydroxysteroid dehydrogenase/delta 5-->4-isomerase type I (HSD3B12r), EC 5.3.3.1
   3Beta-Hydroxyandrost-5-En-17-One [endoplasmic_reticulum] + NAD+ [endoplasmic_reticulum] + 0.00238145 prot_P26149 [cytoplasm] => Androst-4-Ene-3,17-Dione [endoplasmic_reticulum] + H+ [endoplasmic_reticulum] + NADH [endoplasmic_reticulum]
   Genes: Hsd3b2

75. 17-beta-hydroxysteroid dehydrogenase (HSD17B2r), EC 1.1.1.51
   Androst-4-Ene-3,17-Dione [endoplasmic_reticulum] + H+ [endoplasmic_reticulum] + NADH [endoplasmic_reticulum] + 2.76693 prot_P51658 [cytoplasm] => NAD+ [endoplasmic_reticulum] + Testosterone [endoplasmic_reticulum]
   Genes: Hsd17b2

76. Aromatase (P45019A2r)
   NADPH [endoplasmic_reticulum] + 2 Oxygen [endoplasmic_reticulum] + 0.402731 prot_C3UPC8 [cytoplasm] + Testosterone [endoplasmic_reticulum] => Estradiol [endoplasmic_reticulum] + Formate [endoplasmic_reticulum] + 2 H2O [endoplasmic_reticulum] + NADP+ [endoplasmic_reticulum]
   Genes: Cyp19a1

77. ESTRr
   Estradiol [endoplasmic_reticulum] + H+ [endoplasmic_reticulum] + NADPH [endoplasmic_reticulum] + Oxygen [endoplasmic_reticulum] + 0.910841 prot_standard [cytoplasm] => Estriol [endoplasmic_reticulum] + H2O [endoplasmic_reticulum] + NADP+ [endoplasmic_reticulum]

78. Cytochrome P450 1B1 (P4501B1r_EXP_1)
   Estradiol [endoplasmic_reticulum] + H+ [endoplasmic_reticulum] + NADPH [endoplasmic_reticulum] + Oxygen [endoplasmic_reticulum] + 217.043 prot_Q8BRY0 [cytoplasm] => H2O [endoplasmic_reticulum] + 4-Hydroxyestradiol [endoplasmic_reticulum] + NADP+ [endoplasmic_reticulum]
   Genes: Cyp1b1

79. Cytochrome P450 1B1 (P4501B1r_EXP_2)
   Estradiol [endoplasmic_reticulum] + H+ [endoplasmic_reticulum] + NADPH [endoplasmic_reticulum] + Oxygen [endoplasmic_reticulum] + 0.13059 prot_D3Z707 [cytoplasm] => H2O [endoplasmic_reticulum] + 4-Hydroxyestradiol [endoplasmic_reticulum] + NADP+ [endoplasmic_reticulum]
   Genes: Cyp3a25

80. Cytochrome P450 1B1 (P4501B1r_EXP_3)
   Estradiol [endoplasmic_reticulum] + H+ [endoplasmic_reticulum] + NADPH [endoplasmic_reticulum] + Oxygen [endoplasmic_reticulum] + 0.526455 prot_Q3UW87 [cytoplasm] => H2O [endoplasmic_reticulum] + 4-Hydroxyestradiol [endoplasmic_reticulum] + NADP+ [endoplasmic_reticulum]
   Genes: Cyp3a13

81. Cytochrome P450 1B1 (P4501B1r_EXP_4)
   Estradiol [endoplasmic_reticulum] + H+ [endoplasmic_reticulum] + NADPH [endoplasmic_reticulum] + Oxygen [endoplasmic_reticulum] + 0.357375 prot_Q2KHL4 [cytoplasm] => H2O [endoplasmic_reticulum] + 4-Hydroxyestradiol [endoplasmic_reticulum] + NADP+ [endoplasmic_reticulum]
   Genes: Cyp3a16

82. Cytochrome P450 1B1 (P4501B1r_EXP_5)
   Estradiol [endoplasmic_reticulum] + H+ [endoplasmic_reticulum] + NADPH [endoplasmic_reticulum] + Oxygen [endoplasmic_reticulum] + 3.34191 prot_Q9EQW4 [cytoplasm] => H2O [endoplasmic_reticulum] + 4-Hydroxyestradiol [endoplasmic_reticulum] + NADP+ [endoplasmic_reticulum]
   Genes: Cyp3a44

83. Cytochrome P450 1B1 (P4501B1r_EXP_6)
   Estradiol [endoplasmic_reticulum] + H+ [endoplasmic_reticulum] + NADPH [endoplasmic_reticulum] + Oxygen [endoplasmic_reticulum] + 0.304686 prot_Q3UEN8 [cytoplasm] => H2O [endoplasmic_reticulum] + 4-Hydroxyestradiol [endoplasmic_reticulum] + NADP+ [endoplasmic_reticulum]
   Genes: Cyp3a11

84. Cytochrome P450 1B1 (P4501B1r_EXP_7)
   Estradiol [endoplasmic_reticulum] + H+ [endoplasmic_reticulum] + NADPH [endoplasmic_reticulum] + Oxygen [endoplasmic_reticulum] + 0.228801 prot_A0A0G2JE14 [cytoplasm] => H2O [endoplasmic_reticulum] + 4-Hydroxyestradiol [endoplasmic_reticulum] + NADP+ [endoplasmic_reticulum]
   Genes: Cyp3a59

85. Cytochrome P450 1B1 (P4501B1r_EXP_8)
   Estradiol [endoplasmic_reticulum] + H+ [endoplasmic_reticulum] + NADPH [endoplasmic_reticulum] + Oxygen [endoplasmic_reticulum] + 1.23229 prot_D3YYZ0 [cytoplasm] => H2O [endoplasmic_reticulum] + 4-Hydroxyestradiol [endoplasmic_reticulum] + NADP+ [endoplasmic_reticulum]
   Genes: Cyp3a57

86. Cytochrome P450 1B1 (P4501B1r_EXP_9)
   Estradiol [endoplasmic_reticulum] + H+ [endoplasmic_reticulum] + NADPH [endoplasmic_reticulum] + Oxygen [endoplasmic_reticulum] + 0.224103 prot_Q9JMA7 [cytoplasm] => H2O [endoplasmic_reticulum] + 4-Hydroxyestradiol [endoplasmic_reticulum] + NADP+ [endoplasmic_reticulum]
   Genes: Cyp3a41b

87. Cytochrome p450 P450 3A43 (P4503A43r), EC 1.14.14.1
   H+ [endoplasmic_reticulum] + NADPH [endoplasmic_reticulum] + Oxygen [endoplasmic_reticulum] + 0.402731 prot_C3UPC8 [cytoplasm] + Testosterone [endoplasmic_reticulum] => H2O [endoplasmic_reticulum] + NADP+ [endoplasmic_reticulum] + W Hydroxy Testosterone [endoplasmic_reticulum]
   Genes: Cyp19a1

88. Cytochrome p450 P450 3A7 (P4503A7r)
   H+ [endoplasmic_reticulum] + NADPH [endoplasmic_reticulum] + Oxygen [endoplasmic_reticulum] + 0.526455 prot_Q3UW87 [cytoplasm] + Testosterone [endoplasmic_reticulum] => 6-Beta-Hydroxy Testosterone [endoplasmic_reticulum] + H2O [endoplasmic_reticulum] + NADP+ [endoplasmic_reticulum]
   Genes: Cyp3a13

89. 3-oxo-5-alpha-steroid 4-dehydrogenase (SR5ARr_EXP_1), EC 1.3.1.3
   H+ [endoplasmic_reticulum] + NADPH [endoplasmic_reticulum] + 0.0162074 prot_Q99N99 [cytoplasm] + Testosterone [endoplasmic_reticulum] => 17Beta-Hydroxy-5Alpha-Androstan-3-One [endoplasmic_reticulum] + NADP+ [endoplasmic_reticulum]
   Genes: Srd5a2

90. 3-oxo-5-alpha-steroid 4-dehydrogenase (SR5ARr_EXP_2), EC 1.3.1.3
   H+ [endoplasmic_reticulum] + NADPH [endoplasmic_reticulum] + 0.0166485 prot_A0A0R4J136 [cytoplasm] + Testosterone [endoplasmic_reticulum] => 17Beta-Hydroxy-5Alpha-Androstan-3-One [endoplasmic_reticulum] + NADP+ [endoplasmic_reticulum]
   Genes: Srd5a1

91. Testicular 17-beta-hydroxysteroid dehydrogenase (HSD17B3r), EC 1.1.1.64
   Androst-4-Ene-3,17-Dione [endoplasmic_reticulum] + H+ [endoplasmic_reticulum] + NADPH [endoplasmic_reticulum] + 2.2705 prot_P70385 [cytoplasm] => NADP+ [endoplasmic_reticulum] + Testosterone [endoplasmic_reticulum]
   Genes: Hsd17b3

92. Aromatase (P45019A1r)
   Androst-4-Ene-3,17-Dione [endoplasmic_reticulum] + NADPH [endoplasmic_reticulum] + 2 Oxygen [endoplasmic_reticulum] + 0.402731 prot_C3UPC8 [cytoplasm] => Estrone [endoplasmic_reticulum] + Formate [endoplasmic_reticulum] + 2 H2O [endoplasmic_reticulum] + NADP+ [endoplasmic_reticulum]
   Genes: Cyp19a1

93. 17Beta-Estradiol 17-Dehydrogenase (HMR_2041_EXP_1)
   Estrone [endoplasmic_reticulum] + H+ [cytoplasm] + NADPH [endoplasmic_reticulum] + 1.72907 prot_Q9R092 [cytoplasm] => Estradiol [endoplasmic_reticulum] + NADP+ [endoplasmic_reticulum]
   Genes: Hsd17b6